Path2Models BMID000000142815: Sulfur metabolism
Organism: Helicobacter pylori Rif1
2 reactions and 2 genes.
The model assigns no subsystems; reactions are grouped by the KEGG pathway of their KEGG reaction, so a group may be only a fragment of its pathway. Arrows are two-way because the pipeline did not curate directions.

1. O3-acetyl-L-serine:hydrogen-sulfide 2-amino-2-carboxyethyltransferase, EC 2.5.1.47, 2.5.1.49, 2.5.1.65, 4.2.99.8
   acetate + L-cysteine zwitterion <=> O-acetyl-L-serine zwitterion + hydrogen sulfide  (intracellular)
   Genes: C695_00525

2. acetyl-CoA:L-serine O-acetyltransferase, EC 2.3.1.30
   CoA + O-acetyl-L-serine zwitterion <=> acetyl-CoA(4-) + L-serine  (intracellular)
   Genes: C695_06275